Fructose and mannose metabolism in Sulfurihydrogenibium azorense Az-Fu1
Subsystem of KBase model GCF_000021545.1, a genome-scale metabolic model of Sulfurihydrogenibium azorense Az-Fu1. It holds 5 reactions and 4 genes.
The model file names no subsystems; reactions are grouped by the subsystem or pathway that their identifiers have in BiGG, VMH, KEGG or MetaCyc, so a group may be only a fragment of its pathway.

1. GDP-L-fucose:NADP+ 4-oxidoreductase (3,5-epimerizing), EC 1.1.1.271
   NADP + GDP-L-fucose ⇌ NADPH + H+ + GDP-4-dehydro-D-rhamnose  (cytosol)
   Genes: SULAZ_RS05890

2. D-Mannose 6-phosphate 1,6-phosphomutase, EC 5.4.2.8
   D-mannose-6-phosphate ⇌ D-Mannose1-phosphate  (cytosol)
   Genes: SULAZ_RS04970

3. GTP:alpha-D-mannose-1-phosphate guanylyltransferase, EC 2.7.7.13
   GTP + D-Mannose1-phosphate ⇌ PPi + GDP-mannose  (cytosol)
   Genes: SULAZ_RS04970

4. GDP-mannose 4,6-hydro-lyase (GDP-4-dehydro-6-deoxy-D-mannose-forming), EC 4.2.1.47
   GDP-mannose → H2O + GDP-4-dehydro-D-rhamnose  (cytosol)
   Genes: SULAZ_RS05885

5. GDP:D-mannose-1-phosphate guanylyltransferase, EC 2.7.7.22
   GDP + D-Mannose1-phosphate ⇌ Phosphate + GDP-mannose  (cytosol)
   Genes: SULAZ_RS01740